Biosynthesis of vancomycin group antibiotics in Pelagibacter ubique (strain HTCC1062)
Subsystem of Path2Models BMID000000141928, a genome-scale metabolic model of Pelagibacter ubique (strain HTCC1062). It holds 1 reaction and 1 gene.
The model assigns no subsystems; reactions are grouped by the KEGG pathway of their KEGG reaction, so a group may be only a fragment of its pathway. Arrows are two-way because the pipeline did not curate directions.

1. dTDPglucose 4,6-hydro-lyase (MNXR5009_i), EC 4.2.1.46
   H2O + dTDP-4-dehydro-6-deoxy-alpha-D-glucose ⇌ dTDP-alpha-D-glucose  (intracellular)
   Genes: SAR11_RS02750